Anaplerotic Reactions in Streptomyces albus DSM 41398
Subsystem of EMBL GEMs Streptomyces albus DSM 41398, a genome-scale metabolic model of Streptomyces albus DSM 41398. It holds 8 reactions and 9 genes.
The model file names no subsystems; reactions are grouped by the subsystem or pathway that their identifiers have in BiGG, VMH, KEGG or MetaCyc, so a group may be only a fragment of its pathway.

reaction | equation | compartment | EC | gene rule | PMID
ICL: Isocitrate lyase | Isocitrate → Glyoxylate + Succinate | cytosol | 4.1.3.1 | WP_040255316.1 | -
MALS: Malate synthase | Acetyl-CoA + Glyoxylate + H2O → CoA + H+ + L-Malate | cytosol | 2.3.3.9 | WP_040246327.1 or WP_040255317.1 | -
ME1: Malic enzyme (NAD) | L-Malate + NAD+ → CO2 + NADH + Pyruvate | cytosol | 1.1.1.39 | WP_040248428.1 | -
ME2: Malic enzyme (NADP) | L-Malate + NADP+ → CO2 + NADPH + Pyruvate | cytosol | 1.1.1.40 | WP_040248428.1 or WP_040249239.1 | -
PPA: Inorganic diphosphatase | H2O + Diphosphate → H+ + 2 Phosphate | cytosol | 3.6.1.1 | WP_040250010.1 or WP_052482283.1 | -
PPA2: Inorganic triphosphatase | H2O + Inorganic triphosphate → H+ + Phosphate + Diphosphate | cytosol | 3.6.1.25 | WP_052482283.1 | -
PPC: Phosphoenolpyruvate carboxylase | CO2 + H2O + Phosphoenolpyruvate → H+ + Oxaloacetate + Phosphate | cytosol | 4.1.1.31 | WP_040252522.1 | -
PPCK: Phosphoenolpyruvate carboxykinase | ATP + Oxaloacetate → ADP + CO2 + Phosphoenolpyruvate | cytosol | 4.1.1.49 | WP_040253230.1 | -